output (mishakula-group/BioEMMA_article): Exchange and demand reactions
Organism: an organism or community that the file does not name
205 reactions.

Boundary reactions, extracellular space, leaves the system: TRHL; Phosphate; L-Glutamate; D-Glucose; Heme; Mn2+; Zn2+; L-Lysine; L-Aspartate; Sulfate; L-Arginine; L-Glutamine; Ornithine; Glycerol-3-phosphate; Choline; D-Ribose; L-Leucine; Galactose; Putrescine; L-Histidine; L-Proline; Co2+; Xylose; L-Valine; L-Threonine; Maltose; Nitrate; Taurine; L-Arabinose; Ni2+; Spermidine; H2S2O3; Thiamin; L-Isoleucine; BET; Vitamin B12; Ferrichrome; crotonobetaine; fe3; H+; Uracil; Cytidine; Thymidine; XAN; Guanosine; L-Malate; Na+; Citrate; L-Alanine; L-Methionine; L-Cysteine; L-Tyrosine; L-Phenylalanine; L-Serine; PAN; Inosine; Adenosine; NH3; Pyruvate; Glycolate; N-Acetyl-D-glucosamine; Neu5Ac; Acetate; 2-Oxoglutarate; D-Alanine; Arsenite; L-Asparagine; Ca2+; Cd2+; CELB; Cytosine; Cu2+; Fe2+; D-Fructose; Fumarate; GABA; GLUM; gamma-butyrobetaine; GLCN; D-Glucarate; Glycerol; Glycine; L-Inositol; K+; LACT; L-Lactate; Amylotriose; D-Mannose; Melibiose; D-Mannitol; Molybdate; Nitrite; Propionate; Puromycin; Melitose; L-Rhamnose; Salicin; Sorbitol; D-Serine; Succinate; Sucrose; L-Tryptophan; D-Galacturonate; Xanthosine; 2-keto-3-deoxygluconate; Allantoin; Butyrate; L-Fucose; L-Ascorbate; Cl-; Carnitine; Cyanate; D-Lactate; Decanoate; ddca; Myristic acid; tetradecenoate; Palmitate; hexadecenoate; ocdca; octadecenoate; Hexanoate; octanoate; D-Galactonate; H2O2; Hg2+; L-Idonate; Maltotetraose; Mg; S-Adenosyl-L-methionine; Pb; 4-Hydroxyphenylacetate; D-Arabinose; CoA; Maltoheptaose; Maltodextrin; Nicotinamide; Benzoate; Xylitol; 4-Hydroxybenzoate; Itaconate; Agmatine; Cytochrome c3+; Ubiquinol-8; Cytochrome c2+; Ubiquinone-8; NADP; mql7; Menaquinone 7; methymenaquinol 7.

Boundary reactions, extracellular space, leaves the system: methylmenaquinone 7; Arsenate; Stachyose; Clavulanate; Deoxycholate; beta-Lactose; Lacto-N-biose; Maltotridecaose-e0; H2O; Maltooctaose-e0; Maltohexaose-e0; Maltoundecaose-e0; starch (n=27, 3xalpha1-6, 23xalpha1-4)-e0; starch (n=19, 3xalpha1-6, 15xalpha1-4)-e0; N-Acetyl-D-chondrosamine; Cholate; 3alpha,12alpha-Dihydroxy-7-oxo-5beta-cholanate; Chenodiol; (3alpha,5beta)-3-hydroxy-7-oxocholan-24-oate; 6-deoxy-6-sulfo-D-glucopyranose; (S)-2,3-Dihydroxypropane-1-sulfonate-e0; Cellulose-e0; Xylan-b-1-4-e0; Glycogen; CO2; O2; 5-Methylthio-D-ribose; Urea; (R)-1,2-Propanediol; 1,2-Propanediol; Acetaldehyde; HCN; DMSO; Methyl sulfide; Ethanol; Formaldehyde; D-Glyceraldehyde; H2S; H2; indol; Nitrous oxide; NO; Propanal; (CH3)3NO; MTTL; Methane; CO; Methanol; N2; hn; n-Butanol; Acetone; 1,3-Propanediol; Skatole.

Boundary reactions, cytosol, leaves the system: p-Cresol.